Peptide metabolism in Butyricicoccus pullicaecorum 1.2
Subsystem of AGORA 1.03 Butyricicoccus pullicaecorum 1.2, a genome-scale metabolic model of Butyricicoccus pullicaecorum 1.2. It holds 18 reactions and 5 genes.

1. Hydrolysis of L-alanyl-L-aspartate (ALAASP1c)
   L-alanyl-L-aspartate + Water <=> L-alanine + L-aspartate(1-)  (cytosol)
   Genes: (g.31101.CDS.2240 or g.31101.CDS.2610) or g.31101.CDS.1335 or (g.31101.CDS.2635 or g.31101.CDS.2082)

2. Hydrolysis of L-alanyl-L-glutamine (ALAGLN1c)
   L-alanyl-L-glutamine + Water <=> L-alanine + L-glutamine  (cytosol)
   Genes: (g.31101.CDS.2240 or g.31101.CDS.2610) or g.31101.CDS.1335 or (g.31101.CDS.2635 or g.31101.CDS.2082)

3. Hydrolysis of L-alanyl-L-glutamate (ALAGLU1c)
   L-alanyl-L-glutamate + Water <=> L-alanine + L-glutamate(1-)  (cytosol)
   Genes: (g.31101.CDS.2240 or g.31101.CDS.2610) or g.31101.CDS.1335 or (g.31101.CDS.2635 or g.31101.CDS.2082)

4. Hydrolysis of L-alanylglycine (ALAGLY1c)
   L-alanylglycine + Water <=> L-alanine + Glycine  (cytosol)
   Genes: (g.31101.CDS.2240 or g.31101.CDS.2610) or g.31101.CDS.1335 or (g.31101.CDS.2635 or g.31101.CDS.2082)

5. Hydrolysis of L-alanyl-L-histidine (ALAHIS1c)
   L-alanyl-L-histidine + Water <=> L-alanine + L-histidine  (cytosol)
   Genes: (g.31101.CDS.2240 or g.31101.CDS.2610) or g.31101.CDS.1335 or (g.31101.CDS.2082 or g.31101.CDS.2635)

6. Hydrolysis of L-alanyl-L-leucine (ALALEU1c)
   L-alanyl-L-leucine + Water <=> L-alanine + L-leucine  (cytosol)
   Genes: (g.31101.CDS.2240 or g.31101.CDS.2610) or g.31101.CDS.1335 or (g.31101.CDS.2635 or g.31101.CDS.2082)

7. Hydrolysis of L-alanyl-L-threonine (ALATHR1c)
   L-alanyl-L-threonine + Water <=> L-alanine + L-threonine  (cytosol)
   Genes: (g.31101.CDS.2610 or g.31101.CDS.2240) or g.31101.CDS.1335 or (g.31101.CDS.2635 or g.31101.CDS.2082)

8. Hydrolysis of L-methionyl-L-alanine (METALA1c)
   Water + L-methionyl-L-alanine <=> L-alanine + L-methionine  (cytosol)
   Genes: (g.31101.CDS.2610 or g.31101.CDS.2240) or g.31101.CDS.1335 or (g.31101.CDS.2082 or g.31101.CDS.2635)

9. Hydrolysis of Glycyl-L-methionine (GLYMET1c)
   Glycyl-L-methionine + Water <=> Glycine + L-methionine  (cytosol)
   Genes: (g.31101.CDS.2610 or g.31101.CDS.2240) or g.31101.CDS.1335 or (g.31101.CDS.2082 or g.31101.CDS.2635)

10. Hydrolysis of Glycyl-L-asparagine (GLYASN1c)
   Glycyl-L-asparagine + Water <=> L-asparagine + Glycine  (cytosol)
   Genes: (g.31101.CDS.2610 or g.31101.CDS.2240) or g.31101.CDS.1335 or (g.31101.CDS.2082 or g.31101.CDS.2635)

11. Hydrolysis of Glycyl-L-aspartate (GLYASP1c)
   Glycyl-L-aspartate + Water <=> L-aspartate(1-) + Glycine  (cytosol)
   Genes: (g.31101.CDS.2610 or g.31101.CDS.2240) or g.31101.CDS.1335 or (g.31101.CDS.2082 or g.31101.CDS.2635)

12. Hydrolysis of Glycyl-L-glutamine (GLYGLN1c)
   Glycyl-L-glutamine + Water <=> L-glutamine + Glycine  (cytosol)
   Genes: (g.31101.CDS.2240 or g.31101.CDS.2610) or g.31101.CDS.1335 or (g.31101.CDS.2635 or g.31101.CDS.2082)

13. Hydrolysis of Glycyl-L-glutamate (GLYGLU1c)
   Glycyl-L-glutamate + Water <=> L-glutamate(1-) + Glycine  (cytosol)
   Genes: (g.31101.CDS.2610 or g.31101.CDS.2240) or g.31101.CDS.1335 or (g.31101.CDS.2082 or g.31101.CDS.2635)

14. Hydrolysis of Glycylleucine (GLYLEUHYDROc), EC 3.4.11.2
   Glycylleucine + Water <=> Glycine + L-leucine  (cytosol)
   Genes: (g.31101.CDS.2240 or g.31101.CDS.2610) or g.31101.CDS.1335 or (g.31101.CDS.2082 or g.31101.CDS.2635)

15. Hydrolysis of Glycylphenylalanine (GLYPHEHYc), EC 3.4.11.2, 3.4.13
   Glycylphenylalanine + Water <=> Glycine + L-phenylalanine  (cytosol)
   Genes: (g.31101.CDS.2240 or g.31101.CDS.2610) or g.31101.CDS.1335 or (g.31101.CDS.2635 or g.31101.CDS.2082)

16. Hydrolysis of Prolylglycine (GLYPROPRO1c), EC 3.4.13.18
   Glycylproline + Water <=> Glycine + L-proline  (cytosol)
   Genes: (g.31101.CDS.2240 or g.31101.CDS.2610) or g.31101.CDS.1335 or (g.31101.CDS.2082 or g.31101.CDS.2635)

17. Hydrolysis of Glycyl-L-tyrosine (GLYTYR1c)
   Glycyl-L-tyrosine + Water <=> Glycine + L-tyrosine  (cytosol)
   Genes: (g.31101.CDS.2240 or g.31101.CDS.2610) or g.31101.CDS.1335 or (g.31101.CDS.2082 or g.31101.CDS.2635)

18. Gly-Cys aminopeptidase (AMPTASEGC)
   Gly-Cys + Water => L-cysteine + Glycine  (cytosol)
   Genes: (g.31101.CDS.2240 or g.31101.CDS.2610) or g.31101.CDS.1335 or (g.31101.CDS.2082 or g.31101.CDS.2635)

Genes: g.31101.CDS.2240, g.31101.CDS.2610, g.31101.CDS.1335, g.31101.CDS.2635, g.31101.CDS.2082